Glycine, serine and threonine metabolism in Citrobacter amalonaticus
Subsystem of 35703.153 (emmamglass/ProbioticsAndWomensHealth), a genome-scale metabolic model of Citrobacter amalonaticus. It holds 30 reactions and 43 genes.
The model file names no subsystems; reactions are grouped by the subsystem or pathway that their identifiers have in BiGG, VMH, KEGG or MetaCyc, so a group may be only a fragment of its pathway.
Gene identifiers with a prefix, such as caf:AL524_22495, appear to be sequence matches in KEGG and can belong to other species.

1. ATP:L-homoserine O-phosphotransferase (rxn38153_c), EC 2.7.1.39
   L-Homoserine + ATP -> O-Phospho-L-homoserine + ADP + H+  (cytosol)
   Genes: caf:AL524_22495 or hol:HORIV_56800

2. O-Phospho-L-homoserine phospho-lyase (adding water) (rxn31088_c), EC 4.2.3.1, 4.2.99.2
   H2O + O-Phospho-L-homoserine -> Phosphate + L-Threonine  (cytosol)
   Genes: chyo:CHH_0674 or caf:AL524_22490

3. L-serine dehydratase (rxn30143_c), EC 4.3.1.19
   L-Threonine -> NH3 + 2-Oxobutyrate  (cytosol)
   Genes: caf:AL524_23540 or gog:C1280_22970 or caf:AL524_03315

4. L-Threonine:NAD+ oxidoreductase (rxn33043_c), EC 1.1.1.103
   NAD + L-Threonine <-> NADH + H+ + L-2-Amino-acetoacetate  (cytosol)
   Genes: caf:AL524_02310

5. Acetyl-Coa:Glycine C-Acetyltransferase (rxn35211_c), EC 2.3.1.29
   Acetyl-CoA + Glycine <-> L-2-Amino-acetoacetate + CoA  (cytosol)
   Genes: caf:AL524_02315

6. Threonine Aldolase (rxn35214_c), EC 4.1.2.5
   L-Threonine <-> Glycine + Acetaldehyde  (cytosol)
   Genes: caf:AL524_18250

7. 5,10-Methylenetetrahydrofolate:glycine hydroxymethyltransferase (rxn38130_c), EC 2.1.2.1
   L-Serine + Tetrahydrofolate <-> H2O + Glycine + 5-10-Methylenetetrahydrofolate  (cytosol)
   Genes: aji:C0Z10_10315 or cama:F384_14000

8. Glycine-Cleavage Complex (Lipoylprotein), Mitochondrial (rxn30384_c), EC 1.4.4.2
   Glycine + H+ + Lipoylprotein <-> CO2 + S-Aminomethyldihydrolipoylprotein  (cytosol)
   Genes: caf:AL524_07015

9. S-Aminomethyldihydrolipoylprotein:(6S)-Tetrahydrofolate Aminomethyltransferase (Ammonia-Forming) (rxn06600_c), EC 2.1.2.10
   Tetrahydrofolate + S-Aminomethyldihydrolipoylprotein <-> 5-10-Methylenetetrahydrofolate + Dihydrolipolprotein + NH3  (cytosol)
   Genes: caf:AL524_07005 or mym:A176_000558

10. dihydrolipoylprotein:NAD+ oxidoreductase (rxn30386_c), EC 1.8.1.4
   NAD + Dihydrolipolprotein <-> Lipoylprotein + NADH + H+  (cytosol)
   Genes: caf:AL524_21880

11. Rxn0-5234.M.Chlamyexp.L-Allo-Threonine (rxn38981_c), EC 4.1.2.48, 4.1.2.49, 4.1.2.5
   L-Allothreonine <-> Glycine + Acetaldehyde  (cytosol)
   Genes: caf:AL524_18250

12. 3Php Transaminase (rxn20630_c), EC 2.6.1.52
   phosphoserine + 2-Oxoglutarate <-> 3-Phosphonooxypyruvate + L-Glutamate  (cytosol)
   Genes: caf:AL524_18060

13. Phosphoglycerate Dehydrogenase (rxn31801_c), EC 1.1.1.95
   NAD + 3-Phosphoglycerate <-> NADH + H+ + 3-Phosphonooxypyruvate  (cytosol)
   Genes: caf:AL524_06965

14. Homoserine Dehydrogenase (rxn27933_c), EC 1.1.1.3
   NAD + L-Homoserine <-> L-Aspartate4-semialdehyde + NADH + H+  (cytosol)
   Genes: caf:AL524_04435 or caf:AL524_22500

15. Homoserine Dehydrogenase (rxn27932_c), EC 1.1.1.3
   NADP + L-Homoserine <-> NADPH + H+ + L-Aspartate4-semialdehyde  (cytosol)
   Genes: caf:AL524_04435 or caf:AL524_22500

16. Aspartate-Semialdehyde Dehydrogenase (rxn33374_c), EC 1.2.1.11
   NADPH + H+ + 4-Phospho-L-aspartate <-> NADP + Phosphate + L-Aspartate4-semialdehyde  (cytosol)
   Genes: vtu:IX91_04575 or kci:CKCE_0405 or caf:AL524_01325

17. Aspartate Kinase (rxn27724_c), EC 2.7.2.4
   ATP + L-Aspartate <-> 4-Phospho-L-aspartate + ADP  (cytosol)
   Genes: caf:AL524_04435 or caf:AL524_22500 or caf:AL524_04995

18. SARCOX-RXN (rxn31075_c), EC 1.5.3.1
   Sarcosine + H2O + O2 -> H2O2 + Formaldehyde + Glycine  (cytosol)
   Genes: lpav:PLANPX_2201

19. D-Glycerate Dehydrogenase (rxn38885_c), EC 1.1.1.79, 1.1.1.81
   Glycerate + NADP <-> Hydroxypyruvate + NADPH + H+  (cytosol)
   Genes: caf:AL524_17180 or caf:AL524_02040

20. D-Glycerate Dehydrogenase (rxn27943_c), EC 1.1.1.26, 1.1.1.29, 1.1.1.81
   NAD + Glycerate <-> NADH + H+ + Hydroxypyruvate  (cytosol)
   Genes: caf:AL524_17180 or caf:AL524_02040

21. D-Serine Ammonia-Lyase (rxn32727_c), EC 4.3.1.18
   D-Serine -> NH3 + Pyruvate  (cytosol)
   Genes: caf:AL524_02910

22. Aminoacetone:Oxygen Oxidoreductase(Deaminating) (rxn33386_c), EC 1.4.3.21, 1.4.3.4
   Aminoacetone + H2O + O2 -> NH3 + H2O2 + 2-Oxopropanal  (cytosol)
   Genes: sen:SACE_4854

23. R09800 (rxn16641_c), EC 3.5.4.44
   Ectoine + H2O <-> (2S)-2-acetamido-4-aminobutanoate  (cytosol)
   Genes: hli:HLI_13335 or halo:BWR19_14485

24. N2-acetyl-L-2,4-diaminobutanoate amidohydrolase (rxn16642_c), EC 3.5.1.-, 3.5.1.125
   H2O + (2S)-2-acetamido-4-aminobutanoate <-> L-2,4-Diaminobutyrate + Acetate  (cytosol)
   Genes: daa:AKL17_0185

25. Betaine-Aldehyde Dehydrogenase (rxn27728_c), EC 1.2.1.8
   Betaine aldehyde + H2O + NAD <-> BET + NADH + 2 H+  (cytosol)
   Genes: snj:A7E77_00810 or caf:AL524_19790

26. P-Cumic Alcohol:Nadp+ Oxidoreductase (rxn33145_c), EC 1.2.1.8
   H2O + NADP + Betaine aldehyde <-> NADPH + 2 H+ + BET  (cytosol)
   Genes: snj:A7E77_00810 or caf:AL524_19790

27. L-O-Phosphoserine phosphohydrolase (rxn30983_c), EC 3.1.3.3
   H2O + phosphoserine -> Phosphate + L-Serine  (cytosol)
   Genes: caf:AL524_06935 or sfc:Spiaf_2755

28. L-Serine Ammonia-Lyase (rxn32961_c), EC 4.2.1.13, 4.3.1.17, 4.3.1.19
   L-Serine -> NH3 + Pyruvate  (cytosol)
   Genes: caf:AL524_13525 or caf:AL524_23520 or caf:AL524_07810 or caf:AL524_23540 or gog:C1280_22970 or caf:AL524_03315

29. Cdp-Diacylglycerol:L-Serine 3-Phosphatidyltransferase (rxn06044_c), EC 2.7.8.8
   L-Serine + CDP-diacylglycerol <-> CMP + H+ + ps_BS  (cytosol)
   Genes: caf:AL524_08880

30. Tryptophan Synthase (rxn33994_c), EC 4.2.1.20
   L-Serine + Indoleglycerol phosphate <-> H2O + L-Tryptophan + Glyceraldehyde3-phosphate  (cytosol)
   Genes: caf:AL524_14155 or cfar:CI104_21815 or caf:AL524_14160